115711.10 (emmamglass/Bacterial_Pathogens_GENRE_Database): Starch and sucrose metabolism
Organism: Chlamydia pneumoniae AR39
5 reactions and 5 genes.
The model file names no subsystems; reactions are grouped by the subsystem or pathway that their identifiers have in BiGG, VMH, KEGG or MetaCyc, so a group may be only a fragment of its pathway.
The model names genes by KEGG entries, such as cpn:CPn0607. These are probably homologs, not this organism's own genes.

reaction | equation | compartment | EC | gene rule | PMID
rxn19776_c: Adenosine Diphosphate Glucose Pyrophosphorylase | ATP + Glucose-1-phosphate -> ADPglucose + PPi | cytosol | 2.7.7.27 | cpn:CPn0607 | -
rxn01967_c: beta-D-Glucose 1-phosphate 1,6-phosphomutase | beta-D-Glucose 1-phosphate <-> beta-D-Glucose 6-phosphate | cytosol | 5.4.2.6 | pcu:PC_RS01605 | -
rxn34307_c: Glycoside Hydrolase Family 77 Protein, Located In Cytosol | Maltose <-> D-Glucose + Amylose | cytosol | 2.4.1.25 | cpn:CPn0326 | -
rxn31426_c: 1,4-alpha-D-Glucan:orthophosphate alpha-D-glucosyltransferase | Glucose-1-phosphate + Amylose <-> Phosphate + Starch | cytosol | 2.4.1.1 | cpn:CPn0326 or cpn:CPn0307 | -
rxn16841_c: R09995 | H2O + Starch <-> TRHL | cytosol | - | cpn:CPn0388 | -

Genes: cpn:CPn0607, cpn:CPn0388, pcu:PC_RS01605, cpn:CPn0326, cpn:CPn0307